Murein Recycling in an organism that the file does not name
Subsystem of combine_halo_meta100_iJO1366_gap_fill_with_core_biomass_without_missing_genes (Halo-GEM), a genome-scale metabolic model of an organism that the file does not name. It holds 17 reactions and 9 genes.

- L-alanyl-L-glutamate + H2O → L-glutamate + L-alanine in the cytosol. L-alanyl-gamma-L-glutamate peptidase (EC 3.4.13.18), encoded by g1240.
- Two linked disacharide tripeptide murein units (uncrosslinked, middle of chain) → 2 N-Acetyl-D-glucosamine(anhydrous)N-Acetylmuramyl-tripeptide in the cytosol. Murein lytic transglycosylase (murein3p3p) (periplasm), encoded by g0417 or g1180 or g3563.
- N-Acetyl-D-glucosamine(anhydrous)N-Acetylmuramyl-tripeptide + H2O → L-alanine-D-glutamate-meso-2,6-diaminoheptanedioate + N-Acetyl-D-glucosamine(anhydrous)N-Acetylmuramic acid in the cytosol. N-Acetyl-D-glucosamine(anhydrous)N-Acetylmuramyl-tripeptide amidase, encoded by g1144.
- ATP + L-alanine-D-glutamate-meso-2,6-diaminoheptanedioate + UDP-N-acetyl-alpha-D-muramate → ADP + H+ + phosphate + UDP-N-acetylmuramoyl-L-alanyl-D-gamma-glutamyl-meso-2,6-diaminopimelate in the cytosol. UDP-N-acetylmuramate:L-alanyl-gamma-D-glutamyl-meso-diaminopimelate ligase, encoded by g3551.
- H2O + N-Acetyl-D-glucosamine(anhydrous)N-Acetylmuramic acid → N-Acetyl-D-glucosamine + 1,6-anhydrous-N-Acetylmuramate in the cytosol. N-Acetyl-D-glucosamine(anhydrous)N-Acetylmuramyl beta -1,4-N-acetylglucosaminidase, encoded by g3682.
- ATP + H2O + 1,6-anhydrous-N-Acetylmuramate → ADP + H+ + N-acetylmuramate 6-phosphate in the cytosol. 1,6-anhydrous-N-Acetylmuramate kinase, encoded by g2321.
- N-Acetyl-D-glucosamine(anhydrous)N-Acetylmuramyl-tripeptide + H2O → L-alanine-D-glutamate-meso-2,6-diaminoheptanedioate + N-Acetyl-D-glucosamine(anhydrous)N-Acetylmuramic acid in the cytosol. N-Acetyl-D-glucosamine(anhydrous)N-Acetylmuramyl-tripeptide amidase (periplasm), encoded by g0433.
- N-Acetyl-D-glucosamine(anhydrous)N-Acetylmuramyl-tripeptide + H2O → 1,6-anhydrous-N-Acetylmuramyl-tripeptide + N-Acetyl-D-glucosamine in the cytosol. N-Acetyl-D-glucosamine(anhydrous)N-Acetylmuramyl-tripeptide beta -1,4-N-acetylglucosaminidase, encoded by g3682.
- 1,6-anhydrous-N-Acetylmuramyl-tripeptide + H2O → L-alanine-D-glutamate-meso-2,6-diaminoheptanedioate + 1,6-anhydrous-N-Acetylmuramate in the cytosol. Anhydrous-N-Acetylmuramyl-tripeptide amidase, encoded by g1144.
- Three disacharide linked murein units (tetrapeptide crosslinked tetrapeptide (A2pm->D-ala), one uncrosslinked tetrapaptide) (middle of chain) → N-Acetyl-D-glucosamine(anhydrous)N-Acetylmuramyl-tetrapeptide + Two disacharide linked murein units, tetrapeptide corsslinked tetrapeptide (A2pm->D-ala) (middle of chain) in the cytosol. Murein lytic transglycosylase (murein4px4p4p) (periplasm), encoded by g0417 or g1180 or g3563.
- N-Acetyl-D-glucosamine(anhydrous)N-Acetylmuramyl-tetrapeptide + H2O → L-alanine-D-glutamate-meso-2,6-diaminoheptanedioate-D-alanine + N-Acetyl-D-glucosamine(anhydrous)N-Acetylmuramic acid in the cytosol. N-Acetyl-D-glucosamine(anhydrous)N-Acetylmuramyl-tetrapeptide amidase, encoded by g1144.
- ATP + L-alanine-D-glutamate-meso-2,6-diaminoheptanedioate-D-alanine + UDP-N-acetyl-alpha-D-muramate → ADP + H+ + phosphate + UDP-N-acetylmuramoyl-L-alanyl-D-gamma-glutamyl-meso-2,6-diaminopimelate-D-alanine in the cytosol. UDP-N-acetylmuramate:L-alanyl-gamma-D-glutamyl-meso-diaminopimelate-D-alanine ligase, encoded by g3551.
- N-Acetyl-D-glucosamine(anhydrous)N-Acetylmuramyl-tetrapeptide + H2O → L-alanine-D-glutamate-meso-2,6-diaminoheptanedioate-D-alanine + N-Acetyl-D-glucosamine(anhydrous)N-Acetylmuramic acid in the cytosol. N-Acetyl-D-glucosamine(anhydrous)N-Acetylmuramyl-tetrapeptide amidase (periplasm), encoded by g0433.
- N-Acetyl-D-glucosamine(anhydrous)N-Acetylmuramyl-tetrapeptide + H2O → N-Acetyl-D-glucosamine + 1,6-anhydrous-N-Acetylmuramyl-tetrapeptide in the cytosol. N-Acetyl-D-glucosamine(anhydrous)N-Acetylmuramyl-tetrapeptide beta -1,4-N-acetylglucosaminidase, encoded by g3682.
- H2O + 1,6-anhydrous-N-Acetylmuramyl-tetrapeptide → L-alanine-D-glutamate-meso-2,6-diaminoheptanedioate-D-alanine + 1,6-anhydrous-N-Acetylmuramate in the cytosol. Anhydrous-N-Acetylmuramyl-tetrapeptide amidase, encoded by g1144.
- Two linked disacharide tetrapeptide murein units (uncrosslinked, middle of chain) → 2 N-Acetyl-D-glucosamine(anhydrous)N-Acetylmuramyl-tetrapeptide in the cytosol. Murein lytic transglycosylase (murein4p4p) (periplasm), encoded by g0417 or g1180 or g3563.
- Two linked disacharide tetrapeptide and tripeptide murein units (uncrosslinked, middle of chain) → N-Acetyl-D-glucosamine(anhydrous)N-Acetylmuramyl-tripeptide + N-Acetyl-D-glucosamine(anhydrous)N-Acetylmuramyl-tetrapeptide in the cytosol. Murein lytic transglycosylase (murein4p3p) (periplasm), encoded by g0417 or g1180 or g3563.

Genes: g1144, g0433, g3682, g1240, g2321, g0417, g1180, g3563, g3551